Pathway: Fructose and mannose metabolism - Halomonas sp. DN3
KEGG pathway hadn00051
Organism: Halomonas sp. DN3 (Prokaryotes > Bacteria > other Gammaproteobacteria > Halomonas)
Projected from a reference pathway through KEGG orthologs, so not all of it need apply to this organism.
Only part of this genome's gene assignments is listed here.
Class: Metabolism > Carbohydrate metabolism

Reactions:
  D-Fructose 6-phosphate => D-Fructose 1,6-bisphosphate. ATP + D-Fructose 6-phosphate <=> ADP + D-Fructose 1,6-bisphosphate (R00756, EC 2.7.1.11). Catalysed by ATP-dependent phosphofructokinase / diphosphate-dependent phosphofructokinase: NKF27_12395.
  D-Fructose 6-phosphate <=> D-Fructose 1,6-bisphosphate. Diphosphate + D-Fructose 6-phosphate <=> Orthophosphate + D-Fructose 1,6-bisphosphate (R00764, EC 2.7.1.90). Catalysed by ATP-dependent phosphofructokinase / diphosphate-dependent phosphofructokinase: NKF27_12395.
  D-Fructose 1,6-bisphosphate <=> D-Glyceraldehyde 3-phosphate. D-Fructose 1,6-bisphosphate <=> Glycerone phosphate + D-Glyceraldehyde 3-phosphate (R01068, EC 4.1.2.13). Catalysed by fructose-bisphosphate aldolase, class II: fba (NKF27_01315).
  D-Glyceraldehyde 3-phosphate <=> Glycerone phosphate (R01015, EC 5.3.1.1). Catalysed by triosephosphate isomerase (TIM): tpiA (NKF27_01170).
  D-Fructose 1-phosphate <=> Glycerone phosphate + D-Glyceraldehyde (R02568, EC 4.1.2.13). Catalysed by fructose-bisphosphate aldolase, class II: fba.
  GDP-D-mannuronate => (beta-D-Mannuronate)n. GDP-D-mannuronate + (beta-D-Mannuronate)n <=> (beta-D-Mannuronate)n + GDP (R08692, EC 2.4.1.33). Catalysed by mannuronan synthase: NKF27_14715.
  L-Rhamnonate => 2-Dehydro-3-deoxy-L-rhamnonate. L-Rhamnonate <=> 2-Dehydro-3-deoxy-L-rhamnonate + H2O (R03774, EC 4.2.1.90). Catalysed by L-rhamnonate dehydratase: rhmD (NKF27_06985).
  D-Sorbitol <=> D-Fructose. D-Sorbitol + NAD+ <=> D-Fructose + NADH + H+ (R00875, EC 1.1.1.-). Catalysed by galactitol 2-dehydrogenase / sorbitol dehydrogenase: NKF27_17620.
